Pentose phosphate pathway in Pseudomonas putida KT2440
Subsystem of model_ppu5 (SystemsBioinformatics/pub-data), a genome-scale metabolic model of Pseudomonas putida KT2440. It holds 16 reactions and 22 genes.

reaction | equation | compartment | EC | gene rule | PMID
R02035 (D-Glucono-1,5-lactone6-phosphate+H2O<=>6-Phospho-D-gluconate) | D-Glucono-1,5-lactone 6-phosphate + H2O <=> 6-Phospho-D-gluconate | C 00001 | - | PP_2021 or PP_2669 | -
R02032 (6-Phospho-D-gluconate+NAD+<=>6-Phospho-2-dehydro-D-gluconate+NADH+H+) | 6-Phospho-D-gluconate + NAD+ <=> NADH + H+ + 6-Phospho-2-dehydro-D-gluconate | C 00001 | - | PP_3379 | -
R02034 (6-Phospho-D-gluconate+NADP+<=>6-Phospho-2-dehydro-D-gluconate+NADPH+H+) | 6-Phospho-D-gluconate + NADP+ <=> H+ + 6-Phospho-2-dehydro-D-gluconate + NADPH | C 00001 | - | PP_3379 | -
R02036 (6-Phospho-D-gluconate<=>2-Dehydro-3-deoxy-6-phospho-D-gluconate+H2O) | 6-Phospho-D-gluconate <=> 2-Dehydro-3-deoxy-6-phospho-D-gluconate + H2O | C 00001 | - | PP_1010 | -
R01541 (ATP+2-Dehydro-3-deoxy-D-gluconate<=>ADP+2-Dehydro-3-deoxy-6-phospho-D-gluconate) | 2-Dehydro-3-deoxy-D-gluconate + ATP <=> ADP + 2-Dehydro-3-deoxy-6-phospho-D-gluconate | C 00001 | - | PP_3378 | -
R01528 (6-Phospho-D-gluconate+NADP+<=>D-Ribulose5-phosphate+CO2+NADPH+H+) | 6-Phospho-D-gluconate + NADP+ <=> D-Ribulose 5-phosphate + CO2 + H+ + NADPH | C 00001 | - | PP_4043 | -
R01830 (beta-D-Fructose6-phosphate+D-Glyceraldehyde3-phosphate<=>D-Erythrose4-phosphate+D-Xylulose5-phosphate) | D-Glyceraldehyde 3-phosphate + beta-D-Fructose 6-phosphate <=> D-Erythrose 4-phosphate + D-Xylulose 5-phosphate | C 00001 | - | PP_5367 | -
R01641 (Sedoheptulose7-phosphate+D-Glyceraldehyde3-phosphate<=>D-Ribose5-phosphate+D-Xylulose5-phosphate) | D-Glyceraldehyde 3-phosphate + Sedoheptulose 7-phosphate <=> D-Xylulose 5-phosphate + D-Ribose 5-phosphate | C 00001 | - | PP_5367 | -
R01049 (ATP+D-Ribose5-phosphate<=>AMP+5-Phospho-alpha-D-ribose1-diphosphate) | ATP + D-Ribose 5-phosphate <=> AMP + 5-Phospho-alpha-D-ribose 1-diphosphate | C 00001 | - | PP_2744 | -
R01057 (alpha-D-Ribose1-phosphate<=>D-Ribose5-phosphate) | alpha-D-Ribose 1-phosphate <=> D-Ribose 5-phosphate | C 00001 | - | PP_1777 or PP_3578 or PP_5295 | -
R08572 (D-Glycerate+ATP<=>2-Phospho-D-glycerate+ADP) | ATP + D-Glycerate <=> ADP + 2-Phospho-D-glycerate | C 00001 | - | PP_3178 | -
R01520 (beta-D-Glucose+NAD+<=>D-Glucono-1,5-lactone+NADH+H+) | beta-D-Glucose + NAD+ <=> NADH + H+ + D-Glucono-1,5-lactone | C 00001 | - | PP_3972 or PP_3547 | -
R01519 (D-Glucono-1,5-lactone+H2O<=>D-Gluconicacid) | H2O + D-Glucono-1,5-lactone <=> D-Gluconic acid | C 00001 | - | PP_1170 | -
R01741 (D-Gluconicacid+FAD<=>2-Keto-D-gluconicacid+FADH2) | FAD + D-Gluconic acid <=> FADH2 + 2-Keto-D-gluconic acid | C 00001 | - | PP_3383 or PP_2479 or PP_3384 or PP_4232 or PP_3382 or PP_3623 | -
R01521 (beta-D-Glucose+NADP+<=>D-Glucono-1,5-lactone+NADPH+H+) | beta-D-Glucose + NADP+ <=> H+ + D-Glucono-1,5-lactone + NADPH | C 00001 | - | PP_3972 or PP_3547 | -
R06620 (D-Glucose+Ubiquinone<=>D-Glucono-1,5-lactone+Ubiquinol) | D-Glucose + Ubiquinone <=> Ubiquinol + D-Glucono-1,5-lactone | C 00001 | - | PP_1444 | -

Genes: PP_3379, PP_2021, PP_2669, PP_1010, PP_5367, PP_1170, PP_3178, PP_3972, PP_3547, PP_4043, PP_3378, PP_1444, PP_2744, PP_1777, PP_3578, PP_5295, PP_3383, PP_2479, PP_3384, PP_4232, PP_3382, PP_3623